Bacteroides finegoldii DSM 17565 (cgj-tang/MAMBO_MCMC_run): Lysine metabolism
Organism: Bacteroides finegoldii DSM 17565
4 reactions and 1 gene.
The model file names no subsystems; reactions are grouped by the subsystem or pathway that their identifiers have in BiGG, VMH, KEGG or MetaCyc, so a group may be only a fragment of its pathway.

reaction | equation | compartment | EC | gene rule | PMID
L,L-diaminopimelate aminotransferase | LL-2,6-Diaminoheptanedioate + 2-Oxoglutarate <=> L-glutamate(1-) + Water + proton + 2,3,4,5-Tetrahydrodipicolinate | cytosol | 2.6.1.83 | 483215.6.peg.1729 | -
2-Aminoadipate 6-semialdehyde | L-allysine => Water + proton + 1-piperideine-6-carboxylate | cytosol | 1.4.1.18 | - | -
6-Amino-2-oxohexanoate cyclation | 6-amino-2-oxohexanoic acid <=> 1-piperideine-2-carboxylate + Water | cytosol | - | - | -
L-2-Amino-6-oxopimelate conversion to 2,3,4,5-Tetrahydrodipicolinate (spontaneous) | L-2-Amino-6-oxopimelate => Water + proton + 2,3,4,5-Tetrahydrodipicolinate | cytosol | - | - | -